Glycerol-3-phosphate dehydrogenase [NAD(+)], cytoplasmic (gene GPD1, UniProt P21695, HMDBP00837, locus 12q12-q13); also called GPD-C, GPDH-C (part 90 of 162)

Organism: Homo sapiens

Pathways
De Novo Triacylglycerol Biosynthesis TG(15:0/24:1(15Z)/20:1(11Z)) (SMP17288); De Novo Triacylglycerol Biosynthesis TG(15:0/24:1(15Z)/20:2(11Z,14Z)) (SMP32727); De Novo Triacylglycerol Biosynthesis TG(15:0/24:1(15Z)/20:3(5Z,8Z,11Z)) (SMP17289); De Novo Triacylglycerol Biosynthesis TG(15:0/24:1(15Z)/20:3(8Z,11Z,14Z)) (SMP32728); De Novo Triacylglycerol Biosynthesis TG(15:0/24:1(15Z)/20:4(5Z,8Z,11Z,14Z)) (SMP17294); De Novo Triacylglycerol Biosynthesis TG(15:0/24:1(15Z)/20:4(8Z,11Z,14Z,17Z)) (SMP17300); De Novo Triacylglycerol Biosynthesis TG(15:0/24:1(15Z)/20:5(5Z,8Z,11Z,14Z,17Z)) (SMP17301); De Novo Triacylglycerol Biosynthesis TG(15:0/24:1(15Z)/22:0) (SMP17282); De Novo Triacylglycerol Biosynthesis TG(15:0/24:1(15Z)/22:1(13Z)) (SMP17290); De Novo Triacylglycerol Biosynthesis TG(15:0/24:1(15Z)/22:2(13Z,16Z)) (SMP17295); De Novo Triacylglycerol Biosynthesis TG(15:0/24:1(15Z)/22:4(7Z,10Z,13Z,16Z)) (SMP17296); De Novo Triacylglycerol Biosynthesis TG(15:0/24:1(15Z)/22:5(4Z,7Z,10Z,13Z,16Z)) (SMP17297); De Novo Triacylglycerol Biosynthesis TG(15:0/24:1(15Z)/22:5(7Z,10Z,13Z,16Z,19Z)) (SMP17302); De Novo Triacylglycerol Biosynthesis TG(15:0/24:1(15Z)/22:6(4Z,7Z,10Z,13Z,16Z,19Z)) (SMP17303); De Novo Triacylglycerol Biosynthesis TG(15:0/24:1(15Z)/24:0) (SMP17283); De Novo Triacylglycerol Biosynthesis TG(15:0/24:1(15Z)/24:1(15Z)) (SMP17291); De Novo Triacylglycerol Biosynthesis TG(16:0/14:0/14:1(9Z)) (SMP17617); De Novo Triacylglycerol Biosynthesis TG(16:0/14:0/16:0) (SMP16023); De Novo Triacylglycerol Biosynthesis TG(16:0/14:0/16:1(9Z)) (SMP16024); De Novo Triacylglycerol Biosynthesis TG(16:0/14:0/18:0) (SMP16025); De Novo Triacylglycerol Biosynthesis TG(16:0/14:0/18:1(11Z)) (SMP17618); De Novo Triacylglycerol Biosynthesis TG(16:0/14:0/18:1(9Z)) (SMP16026); De Novo Triacylglycerol Biosynthesis TG(16:0/14:0/18:2(9Z,12Z)) (SMP16027); De Novo Triacylglycerol Biosynthesis TG(16:0/14:0/18:3(6Z,9Z,12Z)) (SMP17623); De Novo Triacylglycerol Biosynthesis TG(16:0/14:0/18:3(9Z,12Z,15Z)) (SMP17628); De Novo Triacylglycerol Biosynthesis TG(16:0/14:0/18:4(6Z,9Z,12Z,15Z)) (SMP17629); De Novo Triacylglycerol Biosynthesis TG(16:0/14:0/20:0) (SMP17614); De Novo Triacylglycerol Biosynthesis TG(16:0/14:0/20:1(11Z)) (SMP17619); De Novo Triacylglycerol Biosynthesis TG(16:0/14:0/20:2(11Z,14Z)) (SMP32729); De Novo Triacylglycerol Biosynthesis TG(16:0/14:0/20:3(5Z,8Z,11Z)) (SMP17620); De Novo Triacylglycerol Biosynthesis TG(16:0/14:0/20:3(8Z,11Z,14Z)) (SMP32730); De Novo Triacylglycerol Biosynthesis TG(16:0/14:0/20:4(5Z,8Z,11Z,14Z)) (SMP17624); De Novo Triacylglycerol Biosynthesis TG(16:0/14:0/20:4(8Z,11Z,14Z,17Z)) (SMP17630); De Novo Triacylglycerol Biosynthesis TG(16:0/14:0/20:5(5Z,8Z,11Z,14Z,17Z)) (SMP17631); De Novo Triacylglycerol Biosynthesis TG(16:0/14:0/22:0) (SMP17615); De Novo Triacylglycerol Biosynthesis TG(16:0/14:0/22:1(13Z)) (SMP17621); De Novo Triacylglycerol Biosynthesis TG(16:0/14:0/22:2(13Z,16Z)) (SMP17625); De Novo Triacylglycerol Biosynthesis TG(16:0/14:0/22:4(7Z,10Z,13Z,16Z)) (SMP17626); De Novo Triacylglycerol Biosynthesis TG(16:0/14:0/22:5(4Z,7Z,10Z,13Z,16Z)) (SMP17627); De Novo Triacylglycerol Biosynthesis TG(16:0/14:0/22:5(7Z,10Z,13Z,16Z,19Z)) (SMP17632); De Novo Triacylglycerol Biosynthesis TG(16:0/14:0/22:6(4Z,7Z,10Z,13Z,16Z,19Z)) (SMP17633); De Novo Triacylglycerol Biosynthesis TG(16:0/14:0/24:0) (SMP17616); De Novo Triacylglycerol Biosynthesis TG(16:0/14:0/24:1(15Z)) (SMP17622); De Novo Triacylglycerol Biosynthesis TG(16:0/14:1(9Z)/14:1(9Z)) (SMP17769); De Novo Triacylglycerol Biosynthesis TG(16:0/14:1(9Z)/16:0) (SMP17764); De Novo Triacylglycerol Biosynthesis TG(16:0/14:1(9Z)/16:1(9Z)) (SMP17770); De Novo Triacylglycerol Biosynthesis TG(16:0/14:1(9Z)/18:0) (SMP17765); De Novo Triacylglycerol Biosynthesis TG(16:0/14:1(9Z)/18:1(11Z)) (SMP17771); De Novo Triacylglycerol Biosynthesis TG(16:0/14:1(9Z)/18:1(9Z)) (SMP17772); De Novo Triacylglycerol Biosynthesis TG(16:0/14:1(9Z)/18:2(9Z,12Z)) (SMP17777); De Novo Triacylglycerol Biosynthesis TG(16:0/14:1(9Z)/18:3(6Z,9Z,12Z)) (SMP17778); De Novo Triacylglycerol Biosynthesis TG(16:0/14:1(9Z)/18:3(9Z,12Z,15Z)) (SMP17783); De Novo Triacylglycerol Biosynthesis TG(16:0/14:1(9Z)/18:4(6Z,9Z,12Z,15Z)) (SMP17784); De Novo Triacylglycerol Biosynthesis TG(16:0/14:1(9Z)/20:0) (SMP17766); De Novo Triacylglycerol Biosynthesis TG(16:0/14:1(9Z)/20:1(11Z)) (SMP17773); De Novo Triacylglycerol Biosynthesis TG(16:0/14:1(9Z)/20:2(11Z,14Z)) (SMP32731); De Novo Triacylglycerol Biosynthesis TG(16:0/14:1(9Z)/20:3(5Z,8Z,11Z)) (SMP17774); De Novo Triacylglycerol Biosynthesis TG(16:0/14:1(9Z)/20:3(8Z,11Z,14Z)) (SMP32732); De Novo Triacylglycerol Biosynthesis TG(16:0/14:1(9Z)/20:4(5Z,8Z,11Z,14Z)) (SMP17779); De Novo Triacylglycerol Biosynthesis TG(16:0/14:1(9Z)/20:4(8Z,11Z,14Z,17Z)) (SMP17785); De Novo Triacylglycerol Biosynthesis TG(16:0/14:1(9Z)/20:5(5Z,8Z,11Z,14Z,17Z)) (SMP17786); De Novo Triacylglycerol Biosynthesis TG(16:0/14:1(9Z)/22:0) (SMP17767); De Novo Triacylglycerol Biosynthesis TG(16:0/14:1(9Z)/22:1(13Z)) (SMP17775); De Novo Triacylglycerol Biosynthesis TG(16:0/14:1(9Z)/22:2(13Z,16Z)) (SMP17780); De Novo Triacylglycerol Biosynthesis TG(16:0/14:1(9Z)/22:4(7Z,10Z,13Z,16Z)) (SMP17781); De Novo Triacylglycerol Biosynthesis TG(16:0/14:1(9Z)/22:5(4Z,7Z,10Z,13Z,16Z)) (SMP17782); De Novo Triacylglycerol Biosynthesis TG(16:0/14:1(9Z)/22:5(7Z,10Z,13Z,16Z,19Z)) (SMP17787); De Novo Triacylglycerol Biosynthesis TG(16:0/14:1(9Z)/22:6(4Z,7Z,10Z,13Z,16Z,19Z)) (SMP17788); De Novo Triacylglycerol Biosynthesis TG(16:0/14:1(9Z)/24:0) (SMP17768); De Novo Triacylglycerol Biosynthesis TG(16:0/14:1(9Z)/24:1(15Z)) (SMP17776); De Novo Triacylglycerol Biosynthesis TG(16:0/15:0/14:1(9Z)) (SMP17639); De Novo Triacylglycerol Biosynthesis TG(16:0/15:0/16:0) (SMP17634); De Novo Triacylglycerol Biosynthesis TG(16:0/15:0/16:1(9Z)) (SMP17640); De Novo Triacylglycerol Biosynthesis TG(16:0/15:0/18:0) (SMP17635); De Novo Triacylglycerol Biosynthesis TG(16:0/15:0/18:1(11Z)) (SMP17641); De Novo Triacylglycerol Biosynthesis TG(16:0/15:0/18:1(9Z)) (SMP17642); De Novo Triacylglycerol Biosynthesis TG(16:0/15:0/18:2(9Z,12Z)) (SMP17647); De Novo Triacylglycerol Biosynthesis TG(16:0/15:0/18:3(6Z,9Z,12Z)) (SMP17648); De Novo Triacylglycerol Biosynthesis TG(16:0/15:0/18:3(9Z,12Z,15Z)) (SMP17653); De Novo Triacylglycerol Biosynthesis TG(16:0/15:0/18:4(6Z,9Z,12Z,15Z)) (SMP17654); De Novo Triacylglycerol Biosynthesis TG(16:0/15:0/20:0) (SMP17636); De Novo Triacylglycerol Biosynthesis TG(16:0/15:0/20:1(11Z)) (SMP17643); De Novo Triacylglycerol Biosynthesis TG(16:0/15:0/20:2(11Z,14Z)) (SMP32733); De Novo Triacylglycerol Biosynthesis TG(16:0/15:0/20:3(5Z,8Z,11Z)) (SMP17644); De Novo Triacylglycerol Biosynthesis TG(16:0/15:0/20:3(8Z,11Z,14Z)) (SMP32734); De Novo Triacylglycerol Biosynthesis TG(16:0/15:0/20:4(5Z,8Z,11Z,14Z)) (SMP17649); De Novo Triacylglycerol Biosynthesis TG(16:0/15:0/20:4(8Z,11Z,14Z,17Z)) (SMP17655); De Novo Triacylglycerol Biosynthesis TG(16:0/15:0/20:5(5Z,8Z,11Z,14Z,17Z)) (SMP17656); De Novo Triacylglycerol Biosynthesis TG(16:0/15:0/22:0) (SMP17637); De Novo Triacylglycerol Biosynthesis TG(16:0/15:0/22:1(13Z)) (SMP17645); De Novo Triacylglycerol Biosynthesis TG(16:0/15:0/22:2(13Z,16Z)) (SMP17650); De Novo Triacylglycerol Biosynthesis TG(16:0/15:0/22:4(7Z,10Z,13Z,16Z)) (SMP17651); De Novo Triacylglycerol Biosynthesis TG(16:0/15:0/22:5(4Z,7Z,10Z,13Z,16Z)) (SMP17652); De Novo Triacylglycerol Biosynthesis TG(16:0/15:0/22:5(7Z,10Z,13Z,16Z,19Z)) (SMP17657); De Novo Triacylglycerol Biosynthesis TG(16:0/15:0/22:6(4Z,7Z,10Z,13Z,16Z,19Z)) (SMP17658); De Novo Triacylglycerol Biosynthesis TG(16:0/15:0/24:0) (SMP17638); De Novo Triacylglycerol Biosynthesis TG(16:0/15:0/24:1(15Z)) (SMP17646); De Novo Triacylglycerol Biosynthesis TG(16:0/16:0/14:1(9Z)) (SMP17661); De Novo Triacylglycerol Biosynthesis TG(16:0/16:0/16:0) (SMP15901); De Novo Triacylglycerol Biosynthesis TG(16:0/16:0/16:1(9Z)) (SMP15904); De Novo Triacylglycerol Biosynthesis TG(16:0/16:0/18:0) (SMP15902); De Novo Triacylglycerol Biosynthesis TG(16:0/16:0/18:1(11Z)) (SMP16029); De Novo Triacylglycerol Biosynthesis TG(16:0/16:0/18:1(9Z)) (SMP15905); De Novo Triacylglycerol Biosynthesis TG(16:0/16:0/18:2(9Z,12Z)) (SMP15907); De Novo Triacylglycerol Biosynthesis TG(16:0/16:0/18:3(6Z,9Z,12Z)) (SMP17665); De Novo Triacylglycerol Biosynthesis TG(16:0/16:0/18:3(9Z,12Z,15Z)) (SMP16030); De Novo Triacylglycerol Biosynthesis TG(16:0/16:0/18:4(6Z,9Z,12Z,15Z)) (SMP17669); De Novo Triacylglycerol Biosynthesis TG(16:0/16:0/20:0) (SMP15903); De Novo Triacylglycerol Biosynthesis TG(16:0/16:0/20:1(11Z)) (SMP15906); De Novo Triacylglycerol Biosynthesis TG(16:0/16:0/20:2(11Z,14Z)) (SMP32735); De Novo Triacylglycerol Biosynthesis TG(16:0/16:0/20:3(5Z,8Z,11Z)) (SMP17662); De Novo Triacylglycerol Biosynthesis TG(16:0/16:0/20:3(8Z,11Z,14Z)) (SMP32736); De Novo Triacylglycerol Biosynthesis TG(16:0/16:0/20:4(5Z,8Z,11Z,14Z)) (SMP15909); De Novo Triacylglycerol Biosynthesis TG(16:0/16:0/20:4(8Z,11Z,14Z,17Z)) (SMP17670); De Novo Triacylglycerol Biosynthesis TG(16:0/16:0/20:5(5Z,8Z,11Z,14Z,17Z)) (SMP17671); De Novo Triacylglycerol Biosynthesis TG(16:0/16:0/22:0) (SMP17659); De Novo Triacylglycerol Biosynthesis TG(16:0/16:0/22:1(13Z)) (SMP17663); De Novo Triacylglycerol Biosynthesis TG(16:0/16:0/22:2(13Z,16Z)) (SMP17666); De Novo Triacylglycerol Biosynthesis TG(16:0/16:0/22:4(7Z,10Z,13Z,16Z)) (SMP17667); De Novo Triacylglycerol Biosynthesis TG(16:0/16:0/22:5(4Z,7Z,10Z,13Z,16Z)) (SMP17668); De Novo Triacylglycerol Biosynthesis TG(16:0/16:0/22:5(7Z,10Z,13Z,16Z,19Z)) (SMP17672); De Novo Triacylglycerol Biosynthesis TG(16:0/16:0/22:6(4Z,7Z,10Z,13Z,16Z,19Z)) (SMP16031); De Novo Triacylglycerol Biosynthesis TG(16:0/16:0/24:0) (SMP17660); De Novo Triacylglycerol Biosynthesis TG(16:0/16:0/24:1(15Z)) (SMP17664); De Novo Triacylglycerol Biosynthesis TG(16:0/16:1(9Z)/14:1(9Z)) (SMP17792); De Novo Triacylglycerol Biosynthesis TG(16:0/16:1(9Z)/16:0) (SMP17789); De Novo Triacylglycerol Biosynthesis TG(16:0/16:1(9Z)/16:1(9Z)) (SMP15921); De Novo Triacylglycerol Biosynthesis TG(16:0/16:1(9Z)/18:0) (SMP15919); De Novo Triacylglycerol Biosynthesis TG(16:0/16:1(9Z)/18:1(11Z)) (SMP17793); De Novo Triacylglycerol Biosynthesis TG(16:0/16:1(9Z)/18:1(9Z)) (SMP15922); De Novo Triacylglycerol Biosynthesis TG(16:0/16:1(9Z)/18:2(9Z,12Z)) (SMP15924); De Novo Triacylglycerol Biosynthesis TG(16:0/16:1(9Z)/18:3(6Z,9Z,12Z)) (SMP17797); De Novo Triacylglycerol Biosynthesis TG(16:0/16:1(9Z)/18:3(9Z,12Z,15Z)) (SMP17801); De Novo Triacylglycerol Biosynthesis TG(16:0/16:1(9Z)/18:4(6Z,9Z,12Z,15Z)) (SMP17802); De Novo Triacylglycerol Biosynthesis TG(16:0/16:1(9Z)/20:0) (SMP15920); De Novo Triacylglycerol Biosynthesis TG(16:0/16:1(9Z)/20:1(11Z)) (SMP15923); De Novo Triacylglycerol Biosynthesis TG(16:0/16:1(9Z)/20:2(11Z,14Z)) (SMP32737); De Novo Triacylglycerol Biosynthesis TG(16:0/16:1(9Z)/20:3(5Z,8Z,11Z)) (SMP17794); De Novo Triacylglycerol Biosynthesis TG(16:0/16:1(9Z)/20:3(8Z,11Z,14Z)) (SMP32738); De Novo Triacylglycerol Biosynthesis TG(16:0/16:1(9Z)/20:4(5Z,8Z,11Z,14Z)) (SMP15925); De Novo Triacylglycerol Biosynthesis TG(16:0/16:1(9Z)/20:4(8Z,11Z,14Z,17Z)) (SMP17803); De Novo Triacylglycerol Biosynthesis TG(16:0/16:1(9Z)/20:5(5Z,8Z,11Z,14Z,17Z)) (SMP17804); De Novo Triacylglycerol Biosynthesis TG(16:0/16:1(9Z)/22:0) (SMP17790); De Novo Triacylglycerol Biosynthesis TG(16:0/16:1(9Z)/22:1(13Z)) (SMP17795); De Novo Triacylglycerol Biosynthesis TG(16:0/16:1(9Z)/22:2(13Z,16Z)) (SMP17798); De Novo Triacylglycerol Biosynthesis TG(16:0/16:1(9Z)/22:4(7Z,10Z,13Z,16Z)) (SMP17799); De Novo Triacylglycerol Biosynthesis TG(16:0/16:1(9Z)/22:5(4Z,7Z,10Z,13Z,16Z)) (SMP17800); De Novo Triacylglycerol Biosynthesis TG(16:0/16:1(9Z)/22:5(7Z,10Z,13Z,16Z,19Z)) (SMP17805); De Novo Triacylglycerol Biosynthesis TG(16:0/16:1(9Z)/22:6(4Z,7Z,10Z,13Z,16Z,19Z)) (SMP17806); De Novo Triacylglycerol Biosynthesis TG(16:0/16:1(9Z)/24:0) (SMP17791); De Novo Triacylglycerol Biosynthesis TG(16:0/16:1(9Z)/24:1(15Z)) (SMP17796); De Novo Triacylglycerol Biosynthesis TG(16:0/18:0/14:1(9Z)) (SMP17676); De Novo Triacylglycerol Biosynthesis TG(16:0/18:0/16:0) (SMP17673); De Novo Triacylglycerol Biosynthesis TG(16:0/18:0/16:1(9Z)) (SMP17677); De Novo Triacylglycerol Biosynthesis TG(16:0/18:0/18:0) (SMP15910); De Novo Triacylglycerol Biosynthesis TG(16:0/18:0/18:1(11Z)) (SMP17678); De Novo Triacylglycerol Biosynthesis TG(16:0/18:0/18:1(9Z)) (SMP15912); De Novo Triacylglycerol Biosynthesis TG(16:0/18:0/18:2(9Z,12Z)) (SMP15914); De Novo Triacylglycerol Biosynthesis TG(16:0/18:0/18:3(6Z,9Z,12Z)) (SMP17682); De Novo Triacylglycerol Biosynthesis TG(16:0/18:0/18:3(9Z,12Z,15Z)) (SMP17686); De Novo Triacylglycerol Biosynthesis TG(16:0/18:0/18:4(6Z,9Z,12Z,15Z)) (SMP17687); De Novo Triacylglycerol Biosynthesis TG(16:0/18:0/20:0) (SMP15911); De Novo Triacylglycerol Biosynthesis TG(16:0/18:0/20:1(11Z)) (SMP15913); De Novo Triacylglycerol Biosynthesis TG(16:0/18:0/20:2(11Z,14Z)) (SMP32739); De Novo Triacylglycerol Biosynthesis TG(16:0/18:0/20:3(5Z,8Z,11Z)) (SMP17679); De Novo Triacylglycerol Biosynthesis TG(16:0/18:0/20:3(8Z,11Z,14Z)) (SMP32740); De Novo Triacylglycerol Biosynthesis TG(16:0/18:0/20:4(5Z,8Z,11Z,14Z)) (SMP15915); De Novo Triacylglycerol Biosynthesis TG(16:0/18:0/20:4(8Z,11Z,14Z,17Z)) (SMP17688); De Novo Triacylglycerol Biosynthesis TG(16:0/18:0/20:5(5Z,8Z,11Z,14Z,17Z)) (SMP17689); De Novo Triacylglycerol Biosynthesis TG(16:0/18:0/22:0) (SMP17674); De Novo Triacylglycerol Biosynthesis TG(16:0/18:0/22:1(13Z)) (SMP17680); De Novo Triacylglycerol Biosynthesis TG(16:0/18:0/22:2(13Z,16Z)) (SMP17683); De Novo Triacylglycerol Biosynthesis TG(16:0/18:0/22:4(7Z,10Z,13Z,16Z)) (SMP17684); De Novo Triacylglycerol Biosynthesis TG(16:0/18:0/22:5(4Z,7Z,10Z,13Z,16Z)) (SMP17685); De Novo Triacylglycerol Biosynthesis TG(16:0/18:0/22:5(7Z,10Z,13Z,16Z,19Z)) (SMP17690); De Novo Triacylglycerol Biosynthesis TG(16:0/18:0/22:6(4Z,7Z,10Z,13Z,16Z,19Z)) (SMP17691); De Novo Triacylglycerol Biosynthesis TG(16:0/18:0/24:0) (SMP17675); De Novo Triacylglycerol Biosynthesis TG(16:0/18:0/24:1(15Z)) (SMP17681); De Novo Triacylglycerol Biosynthesis TG(16:0/18:1(11Z)/14:1(9Z)) (SMP17812); De Novo Triacylglycerol Biosynthesis TG(16:0/18:1(11Z)/16:0) (SMP17807); De Novo Triacylglycerol Biosynthesis TG(16:0/18:1(11Z)/16:1(9Z)) (SMP17813); De Novo Triacylglycerol Biosynthesis TG(16:0/18:1(11Z)/18:0) (SMP17808); De Novo Triacylglycerol Biosynthesis TG(16:0/18:1(11Z)/18:1(11Z)) (SMP17814); De Novo Triacylglycerol Biosynthesis TG(16:0/18:1(11Z)/18:1(9Z)) (SMP17815); De Novo Triacylglycerol Biosynthesis TG(16:0/18:1(11Z)/18:2(9Z,12Z)) (SMP17820); De Novo Triacylglycerol Biosynthesis TG(16:0/18:1(11Z)/18:3(6Z,9Z,12Z)) (SMP17821); De Novo Triacylglycerol Biosynthesis TG(16:0/18:1(11Z)/18:3(9Z,12Z,15Z)) (SMP17826); De Novo Triacylglycerol Biosynthesis TG(16:0/18:1(11Z)/18:4(6Z,9Z,12Z,15Z)) (SMP17827); De Novo Triacylglycerol Biosynthesis TG(16:0/18:1(11Z)/20:0) (SMP17809); De Novo Triacylglycerol Biosynthesis TG(16:0/18:1(11Z)/20:1(11Z)) (SMP17816); De Novo Triacylglycerol Biosynthesis TG(16:0/18:1(11Z)/20:2(11Z,14Z)) (SMP32741); De Novo Triacylglycerol Biosynthesis TG(16:0/18:1(11Z)/20:3(5Z,8Z,11Z)) (SMP17817); De Novo Triacylglycerol Biosynthesis TG(16:0/18:1(11Z)/20:3(8Z,11Z,14Z)) (SMP32742); De Novo Triacylglycerol Biosynthesis TG(16:0/18:1(11Z)/20:4(5Z,8Z,11Z,14Z)) (SMP17822); De Novo Triacylglycerol Biosynthesis TG(16:0/18:1(11Z)/20:4(8Z,11Z,14Z,17Z)) (SMP17828); De Novo Triacylglycerol Biosynthesis TG(16:0/18:1(11Z)/20:5(5Z,8Z,11Z,14Z,17Z)) (SMP17829); De Novo Triacylglycerol Biosynthesis TG(16:0/18:1(11Z)/22:0) (SMP17810); De Novo Triacylglycerol Biosynthesis TG(16:0/18:1(11Z)/22:1(13Z)) (SMP17818); De Novo Triacylglycerol Biosynthesis TG(16:0/18:1(11Z)/22:2(13Z,16Z)) (SMP17823); De Novo Triacylglycerol Biosynthesis TG(16:0/18:1(11Z)/22:4(7Z,10Z,13Z,16Z)) (SMP17824); De Novo Triacylglycerol Biosynthesis TG(16:0/18:1(11Z)/22:5(4Z,7Z,10Z,13Z,16Z)) (SMP17825); De Novo Triacylglycerol Biosynthesis TG(16:0/18:1(11Z)/22:5(7Z,10Z,13Z,16Z,19Z)) (SMP17830); De Novo Triacylglycerol Biosynthesis TG(16:0/18:1(11Z)/22:6(4Z,7Z,10Z,13Z,16Z,19Z)) (SMP17831); De Novo Triacylglycerol Biosynthesis TG(16:0/18:1(11Z)/24:0) (SMP17811); De Novo Triacylglycerol Biosynthesis TG(16:0/18:1(11Z)/24:1(15Z)) (SMP17819); De Novo Triacylglycerol Biosynthesis TG(16:0/18:1(9Z)/14:1(9Z)) (SMP17836); De Novo Triacylglycerol Biosynthesis TG(16:0/18:1(9Z)/16:0) (SMP17832); De Novo Triacylglycerol Biosynthesis TG(16:0/18:1(9Z)/16:1(9Z)) (SMP17837); De Novo Triacylglycerol Biosynthesis TG(16:0/18:1(9Z)/18:0) (SMP17833); De Novo Triacylglycerol Biosynthesis TG(16:0/18:1(9Z)/18:1(11Z)) (SMP17838); De Novo Triacylglycerol Biosynthesis TG(16:0/18:1(9Z)/18:1(9Z)) (SMP15927); De Novo Triacylglycerol Biosynthesis TG(16:0/18:1(9Z)/18:2(9Z,12Z)) (SMP15929); De Novo Triacylglycerol Biosynthesis TG(16:0/18:1(9Z)/18:3(6Z,9Z,12Z)) (SMP17842); De Novo Triacylglycerol Biosynthesis TG(16:0/18:1(9Z)/18:3(9Z,12Z,15Z)) (SMP17846); De Novo Triacylglycerol Biosynthesis TG(16:0/18:1(9Z)/18:4(6Z,9Z,12Z,15Z)) (SMP17847); De Novo Triacylglycerol Biosynthesis TG(16:0/18:1(9Z)/20:0) (SMP15926); De Novo Triacylglycerol Biosynthesis TG(16:0/18:1(9Z)/20:1(11Z)) (SMP15928); De Novo Triacylglycerol Biosynthesis TG(16:0/18:1(9Z)/20:2(11Z,14Z)) (SMP32743); De Novo Triacylglycerol Biosynthesis TG(16:0/18:1(9Z)/20:3(5Z,8Z,11Z)) (SMP17839); De Novo Triacylglycerol Biosynthesis TG(16:0/18:1(9Z)/20:3(8Z,11Z,14Z)) (SMP32744); De Novo Triacylglycerol Biosynthesis TG(16:0/18:1(9Z)/20:4(5Z,8Z,11Z,14Z)) (SMP15930); De Novo Triacylglycerol Biosynthesis TG(16:0/18:1(9Z)/20:4(8Z,11Z,14Z,17Z)) (SMP17848); De Novo Triacylglycerol Biosynthesis TG(16:0/18:1(9Z)/20:5(5Z,8Z,11Z,14Z,17Z)) (SMP17849); De Novo Triacylglycerol Biosynthesis TG(16:0/18:1(9Z)/22:0) (SMP17834); De Novo Triacylglycerol Biosynthesis TG(16:0/18:1(9Z)/22:1(13Z)) (SMP17840); De Novo Triacylglycerol Biosynthesis TG(16:0/18:1(9Z)/22:2(13Z,16Z)) (SMP17843); De Novo Triacylglycerol Biosynthesis TG(16:0/18:1(9Z)/22:4(7Z,10Z,13Z,16Z)) (SMP17844); De Novo Triacylglycerol Biosynthesis TG(16:0/18:1(9Z)/22:5(4Z,7Z,10Z,13Z,16Z)) (SMP17845); De Novo Triacylglycerol Biosynthesis TG(16:0/18:1(9Z)/22:5(7Z,10Z,13Z,16Z,19Z)) (SMP17850); De Novo Triacylglycerol Biosynthesis TG(16:0/18:1(9Z)/22:6(4Z,7Z,10Z,13Z,16Z,19Z)) (SMP17851); De Novo Triacylglycerol Biosynthesis TG(16:0/18:1(9Z)/24:0) (SMP17835); De Novo Triacylglycerol Biosynthesis TG(16:0/18:1(9Z)/24:1(15Z)) (SMP17841); De Novo Triacylglycerol Biosynthesis TG(16:0/18:2(9Z,12Z)/14:1(9Z)) (SMP17954); De Novo Triacylglycerol Biosynthesis TG(16:0/18:2(9Z,12Z)/16:0) (SMP17950); De Novo Triacylglycerol Biosynthesis TG(16:0/18:2(9Z,12Z)/16:1(9Z)) (SMP17955); De Novo Triacylglycerol Biosynthesis TG(16:0/18:2(9Z,12Z)/18:0) (SMP17951); De Novo Triacylglycerol Biosynthesis TG(16:0/18:2(9Z,12Z)/18:1(11Z)) (SMP17956); De Novo Triacylglycerol Biosynthesis TG(16:0/18:2(9Z,12Z)/18:1(9Z)) (SMP17957); De Novo Triacylglycerol Biosynthesis TG(16:0/18:2(9Z,12Z)/18:2(9Z,12Z)) (SMP15935); De Novo Triacylglycerol Biosynthesis TG(16:0/18:2(9Z,12Z)/18:3(6Z,9Z,12Z)) (SMP17961); De Novo Triacylglycerol Biosynthesis TG(16:0/18:2(9Z,12Z)/18:3(9Z,12Z,15Z)) (SMP17965); De Novo Triacylglycerol Biosynthesis TG(16:0/18:2(9Z,12Z)/18:4(6Z,9Z,12Z,15Z)) (SMP17966); De Novo Triacylglycerol Biosynthesis TG(16:0/18:2(9Z,12Z)/20:0) (SMP15933); De Novo Triacylglycerol Biosynthesis TG(16:0/18:2(9Z,12Z)/20:1(11Z)) (SMP15934); De Novo Triacylglycerol Biosynthesis TG(16:0/18:2(9Z,12Z)/20:2(11Z,14Z)) (SMP32745); De Novo Triacylglycerol Biosynthesis TG(16:0/18:2(9Z,12Z)/20:3(5Z,8Z,11Z)) (SMP17958); De Novo Triacylglycerol Biosynthesis TG(16:0/18:2(9Z,12Z)/20:3(8Z,11Z,14Z)) (SMP32746); De Novo Triacylglycerol Biosynthesis TG(16:0/18:2(9Z,12Z)/20:4(5Z,8Z,11Z,14Z)) (SMP15936); De Novo Triacylglycerol Biosynthesis TG(16:0/18:2(9Z,12Z)/20:4(8Z,11Z,14Z,17Z)) (SMP17967); De Novo Triacylglycerol Biosynthesis TG(16:0/18:2(9Z,12Z)/20:5(5Z,8Z,11Z,14Z,17Z)) (SMP17968); De Novo Triacylglycerol Biosynthesis TG(16:0/18:2(9Z,12Z)/22:0) (SMP17952); De Novo Triacylglycerol Biosynthesis TG(16:0/18:2(9Z,12Z)/22:1(13Z)) (SMP17959); De Novo Triacylglycerol Biosynthesis TG(16:0/18:2(9Z,12Z)/22:2(13Z,16Z)) (SMP17962); De Novo Triacylglycerol Biosynthesis TG(16:0/18:2(9Z,12Z)/22:4(7Z,10Z,13Z,16Z)) (SMP17963); De Novo Triacylglycerol Biosynthesis TG(16:0/18:2(9Z,12Z)/22:5(4Z,7Z,10Z,13Z,16Z)) (SMP17964); De Novo Triacylglycerol Biosynthesis TG(16:0/18:2(9Z,12Z)/22:5(7Z,10Z,13Z,16Z,19Z)) (SMP17969); De Novo Triacylglycerol Biosynthesis TG(16:0/18:2(9Z,12Z)/22:6(4Z,7Z,10Z,13Z,16Z,19Z)) (SMP17970); De Novo Triacylglycerol Biosynthesis TG(16:0/18:2(9Z,12Z)/24:0) (SMP17953); De Novo Triacylglycerol Biosynthesis TG(16:0/18:2(9Z,12Z)/24:1(15Z)) (SMP17960); De Novo Triacylglycerol Biosynthesis TG(16:0/18:3(6Z,9Z,12Z)/14:1(9Z)) (SMP17976); De Novo Triacylglycerol Biosynthesis TG(16:0/18:3(6Z,9Z,12Z)/16:0) (SMP17971); De Novo Triacylglycerol Biosynthesis TG(16:0/18:3(6Z,9Z,12Z)/16:1(9Z)) (SMP17977); De Novo Triacylglycerol Biosynthesis TG(16:0/18:3(6Z,9Z,12Z)/18:0) (SMP17972); De Novo Triacylglycerol Biosynthesis TG(16:0/18:3(6Z,9Z,12Z)/18:1(11Z)) (SMP17978); De Novo Triacylglycerol Biosynthesis TG(16:0/18:3(6Z,9Z,12Z)/18:1(9Z)) (SMP17979); De Novo Triacylglycerol Biosynthesis TG(16:0/18:3(6Z,9Z,12Z)/18:2(9Z,12Z)) (SMP17984); De Novo Triacylglycerol Biosynthesis TG(16:0/18:3(6Z,9Z,12Z)/18:3(6Z,9Z,12Z)) (SMP17985); De Novo Triacylglycerol Biosynthesis TG(16:0/18:3(6Z,9Z,12Z)/18:3(9Z,12Z,15Z)) (SMP17990); De Novo Triacylglycerol Biosynthesis TG(16:0/18:3(6Z,9Z,12Z)/18:4(6Z,9Z,12Z,15Z)) (SMP17991); De Novo Triacylglycerol Biosynthesis TG(16:0/18:3(6Z,9Z,12Z)/20:0) (SMP17973); De Novo Triacylglycerol Biosynthesis TG(16:0/18:3(6Z,9Z,12Z)/20:1(11Z)) (SMP17980); De Novo Triacylglycerol Biosynthesis TG(16:0/18:3(6Z,9Z,12Z)/20:2(11Z,14Z)) (SMP32747); De Novo Triacylglycerol Biosynthesis TG(16:0/18:3(6Z,9Z,12Z)/20:3(5Z,8Z,11Z)) (SMP17981); De Novo Triacylglycerol Biosynthesis TG(16:0/18:3(6Z,9Z,12Z)/20:3(8Z,11Z,14Z)) (SMP32748); De Novo Triacylglycerol Biosynthesis TG(16:0/18:3(6Z,9Z,12Z)/20:4(5Z,8Z,11Z,14Z)) (SMP17986); De Novo Triacylglycerol Biosynthesis TG(16:0/18:3(6Z,9Z,12Z)/20:4(8Z,11Z,14Z,17Z)) (SMP17992); De Novo Triacylglycerol Biosynthesis TG(16:0/18:3(6Z,9Z,12Z)/20:5(5Z,8Z,11Z,14Z,17Z)) (SMP17993); De Novo Triacylglycerol Biosynthesis TG(16:0/18:3(6Z,9Z,12Z)/22:0) (SMP17974); De Novo Triacylglycerol Biosynthesis TG(16:0/18:3(6Z,9Z,12Z)/22:1(13Z)) (SMP17982); De Novo Triacylglycerol Biosynthesis TG(16:0/18:3(6Z,9Z,12Z)/22:2(13Z,16Z)) (SMP17987)